Nucleotide Salvage Pathway in an organism or community that the file does not name
Subsystem of BC04_20 (blhansen/GEM_method_review), a genome-scale metabolic model of an organism or community that the file does not name. It holds 17 reactions and 15 genes.
The model file names no subsystems; reactions are grouped by the subsystem or pathway that their identifiers have in BiGG, VMH, KEGG or MetaCyc, so a group may be only a fragment of its pathway.

- ATP(4-) + cytidine → ADP(3-) + CMP(2-) + H+ in the cytoplasm. ATPcytidine 5-phosphotransferase (EC 2.7.1.213, 2.7.1.48), encoded by HGNC:12562 or HGNC:14859.
- AMP(2-) + ATP(4-) ⇌ 2 ADP(3-) in the cytoplasm. adenylate kinase (EC 2.7.4.3), encoded by HGNC:20091 or HGNC:361 or HGNC:362 or HGNC:365.
- AMP(2-) + GTP(4-) ⇌ ADP(3-) + GDP(3-) in the cytoplasm. adentylate kinase (GTP) (EC 2.7.4.10, 2.7.4.4), encoded by HGNC:365.
- ATP(4-) + 2'-deoxyuridine → ADP(3-) + dUMP(2-) + H+ in the cytoplasm. deoxyuridine kinase (ATP:Deoxyuridine) (EC 2.7.1.145, 2.7.1.21), encoded by HGNC:11830 or HGNC:11831.
- dUMP(2-) + (6R)-5,10-methylenetetrahydrofolate(2-) → dihydrofolate(2-) + dTMP(2-) in the cytoplasm. thymidylate synthase (EC 2.1.1.45), encoded by HGNC:12441.
- 2'-deoxyuridine + phosphate ⇌ 2-deoxy-D-ribofuranose 1-phosphate(2-) + uracil in the cytoplasm. deoxyuridine phosphorylase (EC 2.4.2.1, 2.4.2.2, 2.4.2.3), encoded by HGNC:23061 or HGNC:7892.
- 2'-deoxyadenosine + phosphate ⇌ 2-deoxy-D-ribofuranose 1-phosphate(2-) + adenine in the cytoplasm. purine-nucleoside phosphorylase (Deoxyadenosine) (EC 2.4.2.1), encoded by HGNC:7892.
- 2'-deoxyguanosine + phosphate ⇌ 2-deoxy-D-ribofuranose 1-phosphate(2-) + guanine in the cytoplasm. purine-nucleoside phosphorylase (Deoxyguanosine) (EC 2.4.2.1, 2.4.2.4), encoded by HGNC:7892.
- 2'-deoxyinosine + phosphate ⇌ 2-deoxy-D-ribofuranose 1-phosphate(2-) + hypoxanthine in the cytoplasm. purine-nucleoside phosphorylase (Deoxyinosine) (EC 2.4.2.1, 2.4.2.4), encoded by HGNC:7892.
- phosphate + thymidine ⇌ 2-deoxy-D-ribofuranose 1-phosphate(2-) + thymine in the cytoplasm. thymidine phosphorylase (EC 2.4.2.2, 2.4.2.4), encoded by HGNC:3148.
- inosine + phosphate ⇌ hypoxanthine + alpha-D-ribose 1-phosphate(2-) in the cytoplasm. purine-nucleoside phosphorylase (Inosine) (EC 2.4.2.1, 2.4.2.15), encoded by HGNC:7892.
- adenosine + phosphate ⇌ adenine + alpha-D-ribose 1-phosphate(2-) in the cytoplasm. purine-nucleoside phosphorylase (Adenosine) (EC 2.4.2.1), encoded by HGNC:7892.
- adenine + 5-O-phosphonato-alpha-D-ribofuranosyl diphosphate(5-) → AMP(2-) + diphosphate(3-) in the cytoplasm. adenine phosphoribosyltransferase (EC 2.4.2.7, 2.4.2.8), encoded by HGNC:626.
- guanosine + phosphate ⇌ guanine + alpha-D-ribose 1-phosphate(2-) in the cytoplasm. purine-nucleoside phosphorylase (Guanosine) (EC 2.4.2.1, 2.4.2.15), encoded by HGNC:7892.
- phosphate + xanthosine ⇌ alpha-D-ribose 1-phosphate(2-) + 9H-xanthine in the cytoplasm. purine-nucleoside phosphorylase (Xanthosine) (EC 2.4.2.-, 2.4.2.1), encoded by HGNC:7892.
- phosphate + uridine ⇌ alpha-D-ribose 1-phosphate(2-) + uracil in the cytoplasm. pyrimidine-nucleoside phosphorylase (uracil) (EC 2.4.2.2, 2.4.2.3), encoded by HGNC:12576 or HGNC:23061.
- ATP(4-) + uridine → ADP(3-) + H+ + UMP(2-) in the cytoplasm. uridine kinase (ATP:Uridine) (EC 2.7.1.213, 2.7.1.48), encoded by HGNC:12562 or HGNC:14859 or HGNC:15938.